459 (emmaatlls/git_repository_emma): Nucleotide Salvage Pathway
Organism: an organism or community that the file does not name
114 reactions and 114 genes.
The model file names no subsystems; reactions are grouped by the subsystem or pathway that their identifiers have in BiGG, VMH, KEGG or MetaCyc, so a group may be only a fragment of its pathway.

- 2',3'-Cyclic UMP + H2O => 3 UMP + H+ in the periplasm. 2',3'-cyclic-nucleotide phosphodiesterase (UMP) (periplasm) (EC 3.1.4.16), encoded by FOINLA_04343.
- 3 UMP + H2O => Phosphate + Uridine in the periplasm. 3'-nucleotidase (UMP) (periplasm) (EC 3.1.3.6), encoded by FOINLA_04343.
- 2',3'-Cyclic CMP + H2O => 3 CMP + H+ in the periplasm. 2',3'-cyclic-nucleotide phosphodiesterase (CMP) (periplasm) (EC 3.1.4.16), encoded by FOINLA_04343.
- 3 CMP + H2O => Cytidine + Phosphate in the periplasm. 3'-nucleotidase (CMP) (periplasm) (EC 3.1.3.6), encoded by FOINLA_04343.
- 2',3'-Cyclic AMP + H2O => 3 AMP + H+ in the periplasm. 2',3'-cyclic-nucleotide phosphodiesterase (AMP) (periplasm) (EC 3.1.4.16), encoded by FOINLA_04343.
- 3 AMP + H2O => Adenosine + Phosphate in the periplasm. 3'-nucleotidase (AMP) (periplasm) (EC 3.1.3.6), encoded by FOINLA_04343.
- 2',3'-Cyclic GMP + H2O => Guanosine 3 phosphate + H+ in the periplasm. 2',3'-cyclic-nucleotide phosphodiesterase (GMP) (periplasm) (EC 3.1.4.16), encoded by FOINLA_04343.
- Guanosine 3 phosphate + H2O => Guanosine + Phosphate in the periplasm. 3'-nucleotidase (GMP) (periplasm) (EC 3.1.3.6), encoded by FOINLA_04343.
- AMP + ATP <=> 2 ADP in the cytosol. Adenylate kinase (EC 2.7.4.3), encoded by FOINLA_04057.
- AMP + GTP <=> ADP + GDP in the cytosol. Adentylate kinase (GTP) (EC 2.7.4.10, 2.7.4.4), encoded by FOINLA_04057.
- ATP => CAMP + Diphosphate in the cytosol. Adenylate cyclase (EC 4.6.1.1), encoded by FOINLA_00311 or FOINLA_00561 or FOINLA_00712 or FOINLA_01124 or FOINLA_01153 or FOINLA_01448 or FOINLA_02232 or FOINLA_03313 or FOINLA_04717 or FOINLA_04931 or FOINLA_05501.
- CAMP + H2O => AMP + H+ in the cytosol. 3',5'-cyclic-nucleotide phosphodiesterase (EC 3.1.4.17, 3.1.4.53), encoded by FOINLA_03056 or FOINLA_03383.
- ADPribose + H2O => AMP + 2 H+ + Alpha-D-Ribose 5-phosphate in the cytosol. ADPribose diphosphatase (EC 3.6.1.13), encoded by FOINLA_01822 or FOINLA_03618 or FOINLA_04941 or FOINLA_05341.
- AMP + H2O => Adenine + Alpha-D-Ribose 5-phosphate in the cytosol. AMP nucleosidase (EC 3.2.2.4), encoded by FOINLA_03710.
- Adenine + H2O + H+ => Hypoxanthine + Ammonium in the cytosol. Adenine deaminase (EC 3.5.4.2), encoded by FOINLA_02655 or FOINLA_05380 or FOINLA_06114 or FOINLA_06373.
- H2O + Hypoxanthine + Nicotinamide adenine dinucleotide => H+ + Nicotinamide adenine dinucleotide - reduced + Xanthine in the cytosol. Hypoxanthine dehydrogenase (EC 1.17.1.4), encoded by FOINLA_00439 or FOINLA_01390 or FOINLA_01392 or FOINLA_04466 or (FOINLA_00439 and FOINLA_01391) or (FOINLA_05395 and FOINLA_06396) or (FOINLA_06395 and FOINLA_06396).
- Phosphate + Xanthosine <=> Alpha-D-Ribose 1-phosphate + Xanthine in the cytosol. Purine-nucleoside phosphorylase (Xanthosine) (EC 2.4.2.-, 2.4.2.1), encoded by FOINLA_02651.
- Adenosine + Phosphate <=> Adenine + Alpha-D-Ribose 1-phosphate in the cytosol. Purine-nucleoside phosphorylase (Adenosine) (EC 2.4.2.1), encoded by FOINLA_02651 or FOINLA_03450.
- Adenine + 5-Phospho-alpha-D-ribose 1-diphosphate => AMP + Diphosphate in the cytosol. Adenine phosphoribosyltransferase (EC 2.4.2.7, 2.4.2.8), encoded by FOINLA_05326 or FOINLA_06375.
- Deoxyadenosine + Phosphate <=> 2-Deoxy-D-ribose 1-phosphate + Adenine in the cytosol. Purine-nucleoside phosphorylase (Deoxyadenosine) (EC 2.4.2.1), encoded by FOINLA_02651.
- Deoxyuridine + Phosphate <=> 2-Deoxy-D-ribose 1-phosphate + Uracil in the cytosol. Deoxyuridine phosphorylase (EC 2.4.2.1, 2.4.2.2, 2.4.2.3, 2.4.2.4), encoded by FOINLA_02652.
- Deoxyguanosine + Phosphate <=> 2-Deoxy-D-ribose 1-phosphate + Guanine in the cytosol. Purine-nucleoside phosphorylase (Deoxyguanosine) (EC 2.4.2.1, 2.4.2.4), encoded by FOINLA_02651.
- Deoxyinosine + Phosphate <=> 2-Deoxy-D-ribose 1-phosphate + Hypoxanthine in the cytosol. Purine-nucleoside phosphorylase (Deoxyinosine) (EC 2.4.2.1, 2.4.2.4), encoded by FOINLA_02651.
- Phosphate + Thymidine <=> 2-Deoxy-D-ribose 1-phosphate + Thymine in the cytosol. Thymidine phosphorylase (EC 2.4.2.2, 2.4.2.4), encoded by FOINLA_02652.
- Hypoxanthine + 5-Phospho-alpha-D-ribose 1-diphosphate => IMP + Diphosphate in the cytosol. Hypoxanthine phosphoribosyltransferase (Hypoxanthine) (EC 2.4.2.8), encoded by FOINLA_01850 or FOINLA_04326.
- Inosine + Phosphate <=> Hypoxanthine + Alpha-D-Ribose 1-phosphate in the cytosol. Purine-nucleoside phosphorylase (Inosine) (EC 2.4.2.1, 2.4.2.15), encoded by FOINLA_02651.
- Guanosine + Phosphate <=> Guanine + Alpha-D-Ribose 1-phosphate in the cytosol. Purine-nucleoside phosphorylase (Guanosine) (EC 2.4.2.1, 2.4.2.15), encoded by FOINLA_02651.
- Guanine + H2O + H+ => Ammonium + Xanthine in the cytosol. Guanine deaminase (EC 3.5.4.3), encoded by FOINLA_02945 or FOINLA_04165 or FOINLA_05008 or FOINLA_05400 or FOINLA_06403 or FOINLA_06628.
- H2O + Nicotinamide adenine dinucleotide + Xanthine => H+ + Nicotinamide adenine dinucleotide - reduced + Urate in the cytosol. Xanthine dehydrogenase (EC 1.17.1.4), encoded by FOINLA_00439 or FOINLA_04466 or (FOINLA_00439 and FOINLA_01391) or (FOINLA_05395 and FOINLA_06396) or (FOINLA_06395 and FOINLA_06396).
- 5-Phospho-alpha-D-ribose 1-diphosphate + Xanthine => Diphosphate + Xanthosine 5'-phosphate in the cytosol. Xanthine phosphoribosyltransferase (EC 2.4.2.22, 2.4.2.8), encoded by FOINLA_01741 or FOINLA_04326.
- H2O + Xanthosine 5'-phosphate => Phosphate + Xanthosine in the cytosol. 5'-nucleotidase (XMP) (EC 3.1.3.5), encoded by FOINLA_04343.
- H2O + Xanthosine => D-Ribose + Xanthine in the cytosol. Xanthosine hydrolase (EC 3.2.2.1), encoded by FOINLA_03009 or FOINLA_06372.
- Guanine + 5-Phospho-alpha-D-ribose 1-diphosphate => GMP + Diphosphate in the cytosol. Guanine phosphoribosyltransferase (EC 2.4.2.22, 2.4.2.7, 2.4.2.8), encoded by FOINLA_01850 or FOINLA_04326 or FOINLA_06375.
- ATP + GMP <=> ADP + GDP in the cytosol. Guanylate kinase (GMP:ATP) (EC 2.7.4.8), encoded by FOINLA_03808.
- GMP + H2O => Guanosine + Phosphate in the cytosol. 5'-nucleotidase (GMP) (EC 3.1.3.5), encoded by FOINLA_04343.
- 5,6-dihydrouracil + Nicotinamide adenine dinucleotide <=> H+ + Nicotinamide adenine dinucleotide - reduced + Uracil in the cytosol. Dihydrouracil dehydrogenase (NAD) (EC 1.3.1.1), no gene assigned.
- 5-Phospho-alpha-D-ribose 1-diphosphate + Uracil => Diphosphate + UMP in the cytosol. Uracil phosphoribosyltransferase (EC 2.4.2.9), encoded by FOINLA_02654.
- H2O + UMP => Phosphate + Uridine in the cytosol. 5'-nucleotidase (UMP) (EC 3.1.3.5), encoded by FOINLA_03030 or FOINLA_04343.
- ATP + UMP <=> ADP + UDP in the cytosol. UMP kinase (EC 2.7.4.14, 2.7.4.22, 2.7.4.4), encoded by FOINLA_02791 or FOINLA_04201.
- 2 ATP + H+ => P1,P4-Bis(5'-adenosyl) tetraphosphate + Diphosphate in the cytosol. Ap4A synthetase (EC 2.7.7), encoded by FOINLA_02146.
- P1,P4-Bis(5'-adenosyl) tetraphosphate + H2O => 2 ADP + 2 H+ in the cytosol. Ap4A hydrolase (EC 3.6.1.41), encoded by FOINLA_06511.
- ATP + H2O + H+ => ITP + Ammonium in the cytosol. ATP amine hydrolysis (spontaneous) (EC 3.5.4.17, 3.5.4.18), spontaneous (no gene).
- AMP + ITP <=> ADP + IDP in the cytosol. Adentylate kinase (ITP), encoded by FOINLA_04057.
- H2O + ITP => H+ + IDP + Phosphate in the cytosol. Nucleoside-triphosphatase (ITP) (EC 3.6.1.5), encoded by FOINLA_00878.
- H2O + ITP => H+ + IMP + Diphosphate in the cytosol. Nucleoside triphosphate pyrophosphorylase (itp) (EC 3.6.1.-, 3.6.1.8, 3.6.1.9), encoded by FOINLA_02966 or FOINLA_04164.
- Cytosine + H2O + H+ => Ammonium + Uracil in the cytosol. Cytosine deaminase (EC 3.5.4.1), encoded by FOINLA_03392 or FOINLA_07036.
- ATP + CMP <=> ADP + CDP in the cytosol. Cytidylate kinase (CMP) (EC 2.7.4.14, 2.7.4.25), encoded by FOINLA_02791.
- CDP + H2O => CMP + H+ + Phosphate in the cytosol. CDP phosphohydrolase (EC 3.6.1.5, 3.6.1.6), encoded by FOINLA_02383.
- ATP + CDP <=> ADP + CTP in the cytosol. Nucleoside-diphosphate kinase (ATP:CDP) (EC 2.7.4.6), encoded by FOINLA_03826 or FOINLA_04057.
- CTP + H2O => CDP + H+ + Phosphate in the cytosol. Nucleoside-triphosphatase (CTP) (EC 3.6.1.15, 3.6.1.5), encoded by FOINLA_00878 or FOINLA_02968.
- CDP + Reduced thioredoxin => DCDP + H2O + Oxidized thioredoxin in the cytosol. Ribonucleoside-diphosphate reductase (CDP) (EC 1.17.4.1), encoded by FOINLA_02405 or FOINLA_02599 or FOINLA_04431 or FOINLA_07183 or FOINLA_07185 or (FOINLA_07184 and FOINLA_07185).
- ATP + DCMP <=> ADP + DCDP in the cytosol. Cytidylate kinase (dCMP) (EC 2.7.4.13, 2.7.4.14, 2.7.4.25), encoded by FOINLA_02791.
- ATP + DCDP <=> ADP + DCTP in the cytosol. Nucleoside-diphosphate kinase (ATP:dCDP) (EC 2.7.4.6), encoded by FOINLA_03826 or FOINLA_04057.
- DCTP + H2O + H+ => DUTP + Ammonium in the cytosol. DCTP deaminase (EC 3.5.4.13), encoded by FOINLA_01239 or FOINLA_03106.
- DUTP + H2O => DUMP + H+ + Diphosphate in the cytosol. DUTP diphosphatase (EC 3.6.1.-, 3.6.1.23, 3.6.1.9), encoded by FOINLA_02923.
- DUMP + H2O => Deoxyuridine + Phosphate in the cytosol. 5'-nucleotidase (dUMP) (EC 3.1.3.5, 3.1.3.89), encoded by FOINLA_04343.
- ATP + Deoxyuridine => ADP + DUMP + H+ in the cytosol. Deoxyuridine kinase (ATP:Deoxyuridine) (EC 2.7.1.145, 2.7.1.21), encoded by FOINLA_05370.
- DUMP + 5,10-Methylenetetrahydrofolate => 7,8-Dihydrofolate + DTMP in the cytosol. Thymidylate synthase (EC 2.1.1.45), encoded by FOINLA_05034.
- ATP + DTMP <=> ADP + DTDP in the cytosol. DTMP kinase (EC 2.7.4.12, 2.7.4.13, 2.7.4.9), encoded by FOINLA_04372.
- ATP + DTDP <=> ADP + DTTP in the cytosol. Nucleoside-diphosphate kinase (ATP:dTDP) (EC 2.7.4.6), encoded by FOINLA_03826 or FOINLA_04057.
- DTTP + H2O => DTMP + H+ + Diphosphate in the cytosol. Nucleoside triphosphate pyrophosphorylase (dttp) (EC 3.6.1.19, 3.6.1.9), encoded by FOINLA_03194 or FOINLA_04164.
- DTMP + H2O => Phosphate + Thymidine in the cytosol. 5'-nucleotidase (dTMP) (EC 3.1.3.35, 3.1.3.5, 3.1.3.89), encoded by FOINLA_04343.
- ATP + Thymidine => ADP + DTMP + H+ in the cytosol. Thymidine kinase (ATP:thymidine) (EC 2.7.1.145, 2.7.1.21), encoded by FOINLA_05370.
- ATP + DUMP <=> ADP + DUDP in the cytosol. Uridylate kinase (dUMP) (EC 2.7.4.13, 2.7.4.4, 2.7.4.9), encoded by FOINLA_04201.
- ATP + DUDP <=> ADP + DUTP in the cytosol. Nucleoside-diphosphate kinase (ATP:dUDP) (EC 2.7.4.6), encoded by FOINLA_03826 or FOINLA_04057.
- DCTP + H2O => DCMP + H+ + Diphosphate in the cytosol. Nucleoside triphosphate pyrophosphorylase (dctp) (EC 3.6.1.12, 3.6.1.65, 3.6.1.9), encoded by FOINLA_01822 or FOINLA_03768 or FOINLA_04164.
- DCMP + H2O => Deoxycytidine + Phosphate in the cytosol. 5'-nucleotidase (dCMP) (EC 3.1.3.5, 3.1.3.89), encoded by FOINLA_04343.
- Deoxycytidine + H2O + H+ => Deoxyuridine + Ammonium in the cytosol. Deoxycytidine deaminase (EC 3.5.4.5), encoded by FOINLA_01239 or FOINLA_02650.
- CDP + Glutaredoxin (reduced) => DCDP + Glutaredoxin (oxidized) + H2O in the cytosol. Ribonucleoside-diphosphate reductase (CDP) (glutaredoxin), encoded by FOINLA_07185 or (FOINLA_01817 and FOINLA_07185) or (FOINLA_04493 and FOINLA_07185) or (FOINLA_07184 and FOINLA_07185) or (FOINLA_04493 and FOINLA_07184 and FOINLA_07185).
- CTP + H2O => CMP + H+ + Diphosphate in the cytosol. Nucleoside triphosphate pyrophosphorylase (ctp) (EC 3.6.1.65, 3.6.1.8, 3.6.1.9), encoded by FOINLA_01822 or FOINLA_03768 or FOINLA_04164.
- CTP + Reduced thioredoxin => DCTP + H2O + Oxidized thioredoxin in the cytosol. Ribonucleoside triphosphate reductase  CTP (EC 1.17.4.2), encoded by FOINLA_07183.
- 2 GTP => Cyclic diguanosine monophosphate + 2 Diphosphate in the cytosol. Diguanylate cyclase, encoded by FOINLA_00082 or FOINLA_01683 or FOINLA_01684 or FOINLA_02024 or FOINLA_02064 or FOINLA_02604 or FOINLA_03550 or FOINLA_03592 or FOINLA_03972 or FOINLA_04344 or FOINLA_04563 or FOINLA_04580 or FOINLA_05056 or FOINLA_05438 or FOINLA_06076 or FOINLA_06171 or FOINLA_06497.
- GTP + H2O + H+ => Ammonium + XTP in the cytosol. GTP amine hydrolysis (spontaneous), spontaneous (no gene).
- H2O + XTP => H+ + Diphosphate + Xanthosine 5'-phosphate in the cytosol. Nucleoside triphosphate pyrophosphorylase (xtp) (EC 3.6.1.-, 3.6.1.66), encoded by FOINLA_02966.
- GTP => 3',5'-Cyclic GMP + Diphosphate in the cytosol. Guanylate cyclase (EC 4.6.1.1, 4.6.1.2), encoded by FOINLA_00311 or FOINLA_01153 or FOINLA_03854 or FOINLA_04289 or FOINLA_04444 or FOINLA_04563 or FOINLA_05438 or FOINLA_05501 or FOINLA_07266.
- 3',5'-Cyclic GMP + H2O => GMP + H+ in the cytosol. 3',5'-cyclic-nucleotide phosphodiesterase (EC 3.1.4.17, 3.1.4.35), encoded by FOINLA_03056 or FOINLA_03654 or FOINLA_05056 or FOINLA_05438.
- 5-Phosphoguanylyl(3->5)guanosine + H2O => 2 GMP + H+ in the cytosol. Linear diguanylate phosphodiesterase, no gene assigned.
- GDP + H2O => GMP + H+ + Phosphate in the cytosol. Nucleoside diphosphatase  GDP (EC 3.6.1.42, 3.6.1.5, 3.6.1.6), encoded by FOINLA_02383.
- H2O + UDP => H+ + Phosphate + UMP in the cytosol. Nucleoside diphosphatase  UDP (EC 3.1.3.2, 3.6.1.5, 3.6.1.6, 3.6.1.9), encoded by FOINLA_02383.
- ATP + GDP <=> ADP + GTP in the cytosol. Nucleoside-diphosphate kinase (ATP:GDP) (EC 2.7.4.6), encoded by FOINLA_03826 or FOINLA_04057.
- ATP + UDP <=> ADP + UTP in the cytosol. Nucleoside-diphosphate kinase (ATP:UDP) (EC 2.7.4.6), encoded by FOINLA_03826 or FOINLA_04057.
- H2O + UTP => H+ + Diphosphate + UMP in the cytosol. Nucleoside triphosphate pyrophosphorylase (utp) (EC 3.6.1.8, 3.6.1.9), encoded by FOINLA_03194 or FOINLA_04164.
- Reduced thioredoxin + UTP => DUTP + H2O + Oxidized thioredoxin in the cytosol. Ribonucleoside triphosphate reductase  UTP (EC 1.17.4.2), encoded by FOINLA_07183.
- ATP + H+ + Nicotinate D-ribonucleotide <=> Deamino-NAD+ + Diphosphate in the cytosol. Nicotinate-nucleotide adenylyltransferase (EC 2.7.7.1, 2.7.7.18), encoded by FOINLA_02378 or FOINLA_05341.
- CMP + H2O => Cytidine + Phosphate in the cytosol. 5'-nucleotidase (CMP) (EC 3.1.3.5, 3.1.3.91), encoded by FOINLA_03030 or FOINLA_04343.
- Cytidine + H2O + H+ => Ammonium + Uridine in the cytosol. Cytidine deaminase (EC 3.5.4.5), encoded by FOINLA_02650.
- AMP + H2O => Adenosine + Phosphate in the cytosol. 5'-nucleotidase (AMP) (EC 3.1.3.5), encoded by FOINLA_04343.
- Adenosine + H2O + H+ => Inosine + Ammonium in the cytosol. Adenosine deaminase (EC 3.5.4.4), encoded by FOINLA_00430 or FOINLA_02655 or FOINLA_03392.
- H2O + Inosine => Hypoxanthine + D-Ribose in the cytosol. Inosine hydrolase (EC 3.2.2.1, 3.2.2.2, 3.2.2.8), encoded by FOINLA_03009 or FOINLA_06372.
- Adenosine + ATP => ADP + AMP + H+ in the cytosol. Adenosine kinase (EC 2.7.1.20, 2.7.1.74), encoded by FOINLA_02689 or FOINLA_04057.
- GTP + H2O => GDP + H+ + Phosphate in the cytosol. Nucleoside-triphosphatase (GTP) (EC 3.6.1.15, 3.6.1.5, 3.6.5.1, 3.6.5.2, 3.6.5.3, 3.6.5.4, 3.6.5.5, 3.6.5.6), encoded by FOINLA_00438 or FOINLA_00878 or FOINLA_02101 or FOINLA_02766 or FOINLA_04033 or FOINLA_04163 or (FOINLA_00521 and FOINLA_02966 and FOINLA_04019 and FOINLA_04033 and FOINLA_04891).
- GTP + H2O => GMP + H+ + Diphosphate in the cytosol. Nucleoside triphosphate pyrophosphorylase (gtp) (EC 3.6.1.-, 3.6.1.8, 3.6.1.9), encoded by FOINLA_01822 or FOINLA_03768 or FOINLA_04164.
- ATP + H2O => AMP + H+ + Diphosphate in the cytosol. Nucleoside triphosphate pyrophosphorylase (atp) (EC 3.6.1.8, 3.6.1.9), encoded by FOINLA_04164.
- ADP + Reduced thioredoxin => DADP + H2O + Oxidized thioredoxin in the cytosol. Ribonucleoside-diphosphate reductase (ADP) (EC 1.17.4.1), encoded by FOINLA_02405 or FOINLA_02599 or FOINLA_04431 or FOINLA_07183 or FOINLA_07185 or (FOINLA_07184 and FOINLA_07185).
- ATP + DAMP <=> ADP + DADP in the cytosol. Deoxyadenylate kinase (EC 2.7.4.11, 2.7.4.13, 2.7.4.3), encoded by FOINLA_04057.
- ATP + DADP <=> ADP + DATP in the cytosol. Nucleoside-diphosphate kinase (ATP:dADP) (EC 2.7.4.6), encoded by FOINLA_03826 or FOINLA_04057.
- DATP + H2O + H+ => DITP(4-) + Ammonium in the cytosol. DATP amine hydrolysis (spontaneous), spontaneous (no gene).
- DITP(4-) + H2O => DIMP C10H12N4O7P + H+ + Diphosphate in the cytosol. Nucleoside triphosphate pyrophosphorylase (ditp) (EC 3.6.1.-, 3.6.1.66), encoded by FOINLA_02966 or FOINLA_04164.
- DIMP C10H12N4O7P + H2O => Deoxyinosine + Phosphate in the cytosol. 5'-nucleotidase (dIMP), no gene assigned.
- DATP + H2O => DAMP + H+ + Diphosphate in the cytosol. Nucleoside triphosphate pyrophosphorylase (datp) (EC 3.6.1.19, 3.6.1.9), encoded by FOINLA_04164.
- DAMP + H2O => Deoxyadenosine + Phosphate in the cytosol. 5'-nucleotidase (dAMP) (EC 3.1.3.5, 3.1.3.89), encoded by FOINLA_04343.
- Deoxyadenosine + H2O + H+ => Deoxyinosine + Ammonium in the cytosol. Deoxyadenosine deaminase (EC 3.5.4.4), encoded by FOINLA_02655.
- ADP + Glutaredoxin (reduced) => DADP + Glutaredoxin (oxidized) + H2O in the cytosol. Ribonucleoside-diphosphate reductase (ADP) (glutaredoxin), encoded by FOINLA_07185 or (FOINLA_01817 and FOINLA_07185) or (FOINLA_04493 and FOINLA_07185) or (FOINLA_07184 and FOINLA_07185) or (FOINLA_04493 and FOINLA_07184 and FOINLA_07185).
- GDP + Reduced thioredoxin => DGDP + H2O + Oxidized thioredoxin in the cytosol. Ribonucleoside-diphosphate reductase (GDP) (EC 1.17.4.1), encoded by FOINLA_02405 or FOINLA_02599 or FOINLA_04431 or FOINLA_07183 or FOINLA_07185 or (FOINLA_07184 and FOINLA_07185).
- ATP + DGMP <=> ADP + DGDP in the cytosol. Deoxyguanylate kinase (dGMP:ATP) (EC 2.7.4.12, 2.7.4.13, 2.7.4.8), encoded by FOINLA_03808.
- ATP + DGDP <=> ADP + DGTP in the cytosol. Nucleoside-diphosphate kinase (ATP:dGDP) (EC 2.7.4.6), encoded by FOINLA_03826 or FOINLA_04057.
- DGTP + H2O => DGMP + H+ + Diphosphate in the cytosol. Nucleoside triphosphate pyrophosphorylase (dgtp) (EC 3.6.1.-, 3.6.1.19, 3.6.1.9), encoded by FOINLA_01822 or FOINLA_03768 or FOINLA_04164.
- DGMP + H2O => Deoxyguanosine + Phosphate in the cytosol. 5'-nucleotidase (dGMP) (EC 3.1.3.5, 3.1.3.89), encoded by FOINLA_04343.
- DGTP + H2O => Deoxyguanosine + Inorganic triphosphate in the cytosol. Nucleoside triphosphate tripolyhydrolase (EC 3.1.5.1), encoded by FOINLA_04226.
- GDP + Glutaredoxin (reduced) => DGDP + Glutaredoxin (oxidized) + H2O in the cytosol. Ribonucleoside-diphosphate reductase (GDP) (glutaredoxin), encoded by FOINLA_07185 or (FOINLA_01817 and FOINLA_07185) or (FOINLA_04493 and FOINLA_07185) or (FOINLA_07184 and FOINLA_07185) or (FOINLA_04493 and FOINLA_07184 and FOINLA_07185).
- Reduced thioredoxin + UDP => DUDP + H2O + Oxidized thioredoxin in the cytosol. Ribonucleoside-diphosphate reductase (UDP) (EC 1.17.4.1), encoded by FOINLA_02405 or FOINLA_02599 or FOINLA_04431 or FOINLA_07183 or FOINLA_07185 or (FOINLA_07184 and FOINLA_07185).
- Glutaredoxin (reduced) + UDP => DUDP + Glutaredoxin (oxidized) + H2O in the cytosol. Ribonucleoside-diphosphate reductase (UDP) (glutaredoxin), encoded by FOINLA_07185 or (FOINLA_01817 and FOINLA_07185) or (FOINLA_04493 and FOINLA_07185) or (FOINLA_07184 and FOINLA_07185) or (FOINLA_04493 and FOINLA_07184 and FOINLA_07185).
- ATP + Reduced thioredoxin => DATP + H2O + Oxidized thioredoxin in the cytosol. Ribonucleoside triphosphate reductase  ATP (EC 1.17.4.2), encoded by FOINLA_07183.
- GTP + Reduced thioredoxin => DGTP + H2O + Oxidized thioredoxin in the cytosol. Ribonucleoside triphosphate reductase  GTP (EC 1.17.4.2), encoded by FOINLA_07183.

Genes: FOINLA_04343, FOINLA_00430, FOINLA_02655, FOINLA_03392, FOINLA_05380, FOINLA_06114, FOINLA_06373, FOINLA_04057, FOINLA_00311, FOINLA_00561, FOINLA_00712, FOINLA_01124, FOINLA_01153, FOINLA_01448, FOINLA_02232, FOINLA_03313, FOINLA_04717, FOINLA_04931, FOINLA_05501, FOINLA_02689, FOINLA_01822, FOINLA_03618, FOINLA_04941, FOINLA_05341, FOINLA_05326, FOINLA_06375, FOINLA_03710, FOINLA_06511, FOINLA_02146, FOINLA_02383, FOINLA_07036, FOINLA_02650, FOINLA_02791, FOINLA_01239, FOINLA_03106, FOINLA_03808, FOINLA_00082, FOINLA_01683, FOINLA_01684, FOINLA_02024, FOINLA_02064, FOINLA_02604, FOINLA_03550, FOINLA_03592, FOINLA_03972, FOINLA_04344, FOINLA_04563, FOINLA_04580, FOINLA_05056, FOINLA_05438, FOINLA_06076, FOINLA_06171, FOINLA_06497, FOINLA_04372, FOINLA_05370, FOINLA_02652, FOINLA_02923, FOINLA_03854, FOINLA_04289, FOINLA_04444, FOINLA_07266, FOINLA_02945, FOINLA_04165, FOINLA_05008, FOINLA_05400, FOINLA_06403, FOINLA_06628, FOINLA_01850, FOINLA_04326, FOINLA_00439, FOINLA_01390, FOINLA_01392, FOINLA_04466, FOINLA_01391, FOINLA_05395, FOINLA_06396, FOINLA_06395, FOINLA_03009, FOINLA_06372, FOINLA_03826, FOINLA_02378, FOINLA_03030, FOINLA_00878, FOINLA_00438, FOINLA_02101, FOINLA_02766, FOINLA_04033, FOINLA_04163, FOINLA_00521, FOINLA_02966, FOINLA_04019, FOINLA_04891, FOINLA_02968, FOINLA_03768, FOINLA_04164, FOINLA_03194, FOINLA_04226, FOINLA_03056, FOINLA_03383, FOINLA_03654, FOINLA_02651, FOINLA_03450, FOINLA_02405, FOINLA_02599, FOINLA_04431, FOINLA_07183, FOINLA_07185, FOINLA_07184, FOINLA_01817, FOINLA_04493, FOINLA_05034, FOINLA_04201, FOINLA_02654, FOINLA_01741